One subsystem of B_longum_subsp_infantis (cdanielmachado/carveme_paper), a genome-scale metabolic model of an organism or community that the file does not name: 5 reactions and 2 genes.
The model file names no subsystems; reactions are grouped by the subsystem or pathway that their identifiers have in BiGG, VMH, KEGG or MetaCyc, so a group may be only a fragment of its pathway.

1. Nicotinate-mononucleotide adenylyltransferase, EC 6.3.5.1
   ATP + Deamino-NAD+ + L-Glutamine + H2O -> AMP + L-Glutamate + H+ + NAD+ + Diphosphate  (cytosol)
   Genes: BAJ69358_1

2. Nicotinamide ribonucleotide phosphohydrolase, EC 3.1.3.5
   H2O + NMN -> Phosphate + N Ribosylnicotinamide C11H15N2O5  (cytosol)
   Genes: BAJ67613_1

3. Purine nucleoside phosphorylase, EC 2.4.2.1
   Phosphate + N Ribosylnicotinamide C11H15N2O5 <-> H+ + Nicotinamide + Alpha-D-Ribose 1-phosphate  (cytosol)

4. Nicotinate D-ribonucleotide synthase (ATP), EC 2.7.1.173
   ATP + Nicotinate D-ribonucleoside -> ADP + H+ + Nicotinate D-ribonucleotide  (cytosol)
   Genes: BAJ67613_1

5. 5'-nucleotidase, EC 3.1.3.5
   H2O + Nicotinate D-ribonucleotide -> Phosphate + Nicotinate D-ribonucleoside  (cytosol)

Subsystem: NAD Metabolism